Pathway: Quorum sensing - Mycoplasmoides gallisepticum NC95_13295-2-2P
KEGG pathway mgs02024
Organism: Mycoplasmoides gallisepticum NC95_13295-2-2P (Prokaryotes > Bacteria > Mycoplasmatota > Mycoplasmoides)
Projected from a reference pathway through KEGG orthologs, so not all of it need apply to this organism.
Class: Cellular Processes > Cellular community - prokaryotes

Quorum sensing (QS) is a regulatory system that allows bacteria to share information about cell density and adjust gene expression accordingly. All QS bacteria produce and release chemical signal molecules called autoinducers (AIs) that increase in concentration as a function of cell density. The most commonly studied AIs belong to one of the following three categories: acylated homoserine lactones, also referred to as AI-1, used by Gram-negative bacteria; peptide signals, used by Gram-positive bacteria; and AI-2, used by both Gram-negative and Gram-positive bacteria. QS can be divided into at least 4 steps: production of AIs by the bacterial cell; release of AIs, either actively or passively, into the surrounding environment; recognition of AIs by specific receptors; and leading to changes in gene regulation once they exceed a threshold concentration. The processes controlled by QS include virulence, competence, conjugation, antibiotic production, motility, sporulation, and biofilm formation.

[Genes]
  secA (HFMG95NCA_0211): protein translocase subunit secA [K03070; EC 7.4.2.8]
  secE (HFMG95NCA_4949): preprotein translocase subunit SecE [K03073]
  secY (HFMG95NCA_0454): preprotein translocase subunit SecY [K03076]
  ffh (HFMG95NCA_2206): signal recognition particle protein Ffh [K03106; EC 3.6.5.4]
  ftsY (HFMG95NCA_1331): fused signal recognition particle receptor [K03110]
  yidC_oxaA (HFMG95NCA_0048): YidC/Oxa1 family membrane protein insertase [K03217]
  dppF_oppF (HFMG95NCA_3862): oligopeptide transport system ATP-binding protein [K10823]
  dppF_oppF (HFMG95NCA_3910): oligopeptide transport system ATP-binding protein [K10823]
  oppA (HFMG95NCA_3955): oligopeptide transport system substrate-binding protein [K15580]
  dppB_oppB (HFMG95NCA_3885): oligopeptide transport system permease protein [K15581]
  dppB_oppB (HFMG95NCA_3941): oligopeptide transport system permease protein [K15581]
  dppC_oppC (HFMG95NCA_3876): oligopeptide transport system permease protein [K15582]
  dppC_oppC (HFMG95NCA_3933): oligopeptide transport system permease protein [K15582]
  dppD_oppD (HFMG95NCA_3871): oligopeptide transport system ATP-binding protein [K15583]
  dppD_oppD (HFMG95NCA_3923): oligopeptide transport system ATP-binding protein [K15583]
